ec3HP (hongzhonglu/Unified_Yeast_GEMs_Database): Exchange and demand reactions
Organism: Saccharomyces cerevisiae S288C
476 reactions.

Boundary reactions, extracellular, leaves the system: (1->3)-beta-D-glucan; (R)-carnitine; (R)-lactate; (R)-mevalonate; (R)-pantothenate; (R,R)-2,3-butanediol; (S)-3-methyl-2-oxopentanoate; (S)-lactate; (S)-malate; 1-(sn-glycero-3-phospho)-1D-myo-inositol; 1-acylglycerophosphocholine; 2'-deoxyadenosine; 2'-deoxyguanosine; 2'-deoxyinosine; 2'-deoxyuridine; 2-isopropylmalate; 2-methylbutanal; 2-methylbutanol; 2-methylbutyl acetate; 2-oxoglutarate; 2-phenylethanol; 3-methylbutanal; 4-aminobenzoate; 5-aminolevulinate; 5-formyltetrahydrofolic acid; 7,8-diaminononanoate; 8-amino-7-oxononanoate; 9H-xanthine; acetaldehyde; acetate; adenine; adenosine 3',5'-bismonophosphate; adenosine; allantoate; allantoin; trehalose; alpha-D-glucosamine 6-phosphate; ammonium; biotin; carbon dioxide; choline; citrate; cytidine; cytosine; D-arabinose; D-fructose; D-galactose; D-galacturonate; D-glucitol; D-mannose; D-ribose; D-xylose; decanoate; deoxycytidine; dTTP; episterol; ergosterol; ethanol; ethanolamine; ethyl acetate; fecosterol; FMN; folate; formate; fumarate; gamma-aminobutyrate; glutathione disulfide; glutathione; glycerol; L-glycine; glycolaldehyde; glyoxylate; guanine; guanosine; H+; hexadecanal; hypoxanthine; indol-3-ylacetaldehyde; inosine; iron(2+); isoamyl acetate; isoamylol; isobutanol; isobutyl acetate; isobutyraldehyde; L-alanine; L-arabinitol; L-arabinose; L-arginine; L-asparagine; L-aspartate; L-cysteine; L-glucitol; L-glutamate; L-glutamine; L-histidine; L-homoserine; L-isoleucine; L-leucine; L-lysine; L-methionine; L-phenylalanine; L-proline; L-serine; L-sorbose; L-threonine; L-tryptophan; L-tyrosine; L-valine; lanosterol; laurate; maltose; myo-inositol; N,N'-diformyldityrosine; nicotinate; NMN; octanoate; ornithine; oxaloacetate; palmitate; palmitoleate; pectin; phenethyl acetate; phenylacetaldehyde; phosphate; potassium; putrescine; pyridoxine; pyruvate; riboflavin; S-adenosyl-L-methionine; S-methyl-L-methionine; sn-glycero-3-phosphocholine; sodium; spermidine; spermine; stearate; succinate; sucrose; sulphate; sulphite; taurine; TDP; thiamine; TMP; thymidine; tryptophol; uracil; urea; uridine.
Boundary reactions, extracellular, leaves the system: H2O; xanthosine; xylitol; zymosterol; 14-demethyllanosterol; ergosta-5,7,22,24(28)-tetraen-3beta-ol; butyrate; hexanoate; oleate; myristate; raffinose; melibiose; cysteamine; methanol; Ala-Gly; 3-oxalomalate(3-); 6-O-alpha-D-glucopyranosyl-D-fructofuranose; 5-dehydro-D-gluconate; D-tagatose; turanose; D-glucose 6-phosphate; alpha-maltotriose; D-glucose 1-phosphate; methyl alpha-D-glucopyranoside; D-Glucosamine; glycerone; Ala-Gln; Ala-Leu; Gly-Gln; Ala-His; Gly-Asn; Ala-Glu; Gly-Met; Ala-Asp; Gly-Glu; Ala-Thr; Met-Ala; L-citrulline; 2-aminobutanoate; choline phosphate; glycerol 1-phosphate; 2-phospho-D-glyceric acid; GMP; 3-phospho-serine; O-phosphonatooxy-D-serine(2-); diphosphate; triphosphate; phosphoenolpyruvate; N(omega)-phospho-L-arginine; carbamoyl phosphate; O-phosphoethanolamine; cysteamine S-phosphate; guanosine 2'-monophosphate; glycerol 2-phosphate(2-); 3'-GMP; 2-phosphoglycolate; 6-phospho-D-gluconate; D-mannose 6-phosphate; 2',3'-cyclic GMP; O(4)-phospho-L-tyrosine; O-phospho-L-threonine; 3-phosphonato-D-glycerate(3-); adenosine 2'-phosphate; 3'-AMP; 2',3'-cyclic AMP; D-mannose 1-phosphate; AMP; N(alpha)-acetyl-L-methionine; L-Methionine S-oxide; 3-sulfino-L-alanine; N-acetyl-L-cysteine; L-cysteate; 2-hydroxyethane-1-sulfonate; acetoacetate; N-acetyl-L-glutamate; UMP; CMP; thymidine 5'-monophosphate; thymidine 3'-monophosphate; cytidine 2'-phosphate; uridine 2'-phosphate; 3'-UMP; 2',3'-cyclic CMP; 2',3'-cyclic UMP.
Boundary reactions, extracellular, closed by default: D-glucose; oxygen; (1->3)-beta-D-glucan; (R)-carnitine; (R)-lactate; (R)-mevalonate; (R)-pantothenate; (R,R)-2,3-butanediol; (S)-3-methyl-2-oxopentanoate; (S)-lactate; (S)-malate; 1-(sn-glycero-3-phospho)-1D-myo-inositol; 1-acylglycerophosphocholine; 2'-deoxyadenosine; 2'-deoxyguanosine; 2'-deoxyinosine; 2'-deoxyuridine; 2-isopropylmalate; 2-methylbutanal; 2-methylbutanol; 2-methylbutyl acetate; 2-oxoglutarate; 2-phenylethanol; 3-methylbutanal; 4-aminobenzoate; 5-aminolevulinate; 5-formyltetrahydrofolic acid; 7,8-diaminononanoate; 8-amino-7-oxononanoate; 9H-xanthine; acetaldehyde; acetate; adenine; adenosine 3',5'-bismonophosphate; adenosine; allantoate; allantoin; trehalose; alpha-D-glucosamine 6-phosphate; biotin; carbon dioxide; choline; citrate; cytidine; cytosine; D-arabinose; D-fructose; D-galactose; D-galacturonate; D-glucitol; D-mannose; D-ribose; D-xylose; decanoate; deoxycytidine; dTTP; episterol; ergosterol; ethanol; ethanolamine; ethyl acetate; fecosterol; FMN; folate; formate; fumarate; gamma-aminobutyrate; glutathione disulfide; glutathione; glycerol; L-glycine; glycolaldehyde; glyoxylate; guanine; guanosine; hexadecanal; hypoxanthine; indol-3-ylacetaldehyde; inosine; isoamyl acetate; isoamylol; isobutanol; isobutyl acetate; isobutyraldehyde; L-alanine; L-arabinitol; L-arabinose; L-arginine; L-asparagine; L-aspartate; L-cysteine; L-glucitol; L-glutamate; L-glutamine; L-histidine; L-homoserine; L-isoleucine; L-leucine; L-lysine; L-methionine; L-phenylalanine; L-proline; L-serine; L-sorbose; L-threonine; L-tryptophan; L-tyrosine; L-valine; lanosterol; laurate; maltose; myo-inositol; N,N'-diformyldityrosine; nicotinate; NMN; octanoate; ornithine; oxaloacetate; palmitate; palmitoleate; pectin; phenethyl acetate; phenylacetaldehyde; potassium; putrescine; pyridoxine; pyruvate; riboflavin; S-adenosyl-L-methionine; S-methyl-L-methionine; sn-glycero-3-phosphocholine; sodium; spermidine; spermine; stearate; succinate; sucrose; sulphite; taurine; TDP; thiamine; TMP; thymidine; tryptophol; uracil; urea; uridine; xanthosine; xylitol; zymosterol.
Boundary reactions, extracellular, closed by default: 14-demethyllanosterol; ergosta-5,7,22,24(28)-tetraen-3beta-ol; butyrate; hexanoate; oleate; myristate; raffinose; melibiose; cysteamine; methanol; Ala-Gly; 3-oxalomalate(3-); 6-O-alpha-D-glucopyranosyl-D-fructofuranose; 5-dehydro-D-gluconate; D-tagatose; turanose; D-glucose 6-phosphate; alpha-maltotriose; D-glucose 1-phosphate; methyl alpha-D-glucopyranoside; D-Glucosamine; glycerone; Ala-Gln; Ala-Leu; Gly-Gln; Ala-His; Gly-Asn; Ala-Glu; Gly-Met; Ala-Asp; Gly-Glu; Ala-Thr; Met-Ala; L-citrulline; 2-aminobutanoate; choline phosphate; glycerol 1-phosphate; 2-phospho-D-glyceric acid; GMP; 3-phospho-serine; O-phosphonatooxy-D-serine(2-); diphosphate; triphosphate; phosphoenolpyruvate; N(omega)-phospho-L-arginine; carbamoyl phosphate; O-phosphoethanolamine; cysteamine S-phosphate; guanosine 2'-monophosphate; glycerol 2-phosphate(2-); 3'-GMP; 2-phosphoglycolate; 6-phospho-D-gluconate; D-mannose 6-phosphate; 2',3'-cyclic GMP; O(4)-phospho-L-tyrosine; O-phospho-L-threonine; 3-phosphonato-D-glycerate(3-); adenosine 2'-phosphate; 3'-AMP; 2',3'-cyclic AMP; D-mannose 1-phosphate; AMP; N(alpha)-acetyl-L-methionine; L-Methionine S-oxide; 3-sulfino-L-alanine; N-acetyl-L-cysteine; L-cysteate; 2-hydroxyethane-1-sulfonate; acetoacetate; N-acetyl-L-glutamate; UMP; CMP; thymidine 5'-monophosphate; thymidine 3'-monophosphate; cytidine 2'-phosphate; uridine 2'-phosphate; 3'-UMP; 2',3'-cyclic CMP; 2',3'-cyclic UMP.
Boundary reactions, cytoplasm, leaves the system: biomass.
Boundary reactions, extracellular, enters the system: ammonium; D-glucose; H+; iron(2+); oxygen; phosphate; sulphate; H2O.
Boundary reactions, cytoplasm, closed by default: biomass.
Boundary reactions, cytoplasm, enters the system: prot_pool.
Boundary reactions, 0, leaves the system: s_4208.